AGORA2 Fusobacterium nucleatum subsp polymorphum F0401: Peptide metabolism
Organism: Fusobacterium nucleatum subsp polymorphum F0401
18 reactions and 3 genes.

reaction | equation | compartment | EC | gene rule | PMID
ALAASP1c: Hydrolysis of L-alanyl-L-aspartate | L-alanyl-L-aspartate + H2O <=> L-alanine + L-aspartate | cytosol | 3.4.11.23 | HMPREF9369_RS05005 or HMPREF9369_RS03225 or HMPREF9369_RS05120 | -
ALAGLN1c: Hydrolysis of L-alanyl-L-glutamine | L-alanyl-L-glutamine + H2O <=> L-alanine + L-glutamine | cytosol | 3.4.11.23 | HMPREF9369_RS05005 or HMPREF9369_RS03225 or HMPREF9369_RS05120 | -
ALAGLU1c: Hydrolysis of L-alanyl-L-glutamate | L-alanyl-L-glutamate + H2O <=> L-alanine + L-glutamate | cytosol | 3.4.11.23 | HMPREF9369_RS05005 or HMPREF9369_RS03225 or HMPREF9369_RS05120 | -
ALAGLY1c: Hydrolysis of L-alanylglycine | L-alanylglycine + H2O <=> L-alanine + Glycine | cytosol | 3.4.11.23 | HMPREF9369_RS05005 or HMPREF9369_RS03225 or HMPREF9369_RS05120 | -
ALAHIS1c: Hydrolysis of L-alanyl-L-histidine | L-alanyl-L-histidine + H2O <=> L-alanine + L-histidine | cytosol | 3.4.11.23 | HMPREF9369_RS05005 or HMPREF9369_RS03225 or HMPREF9369_RS05120 | -
ALALEU1c: Hydrolysis of L-alanyl-L-leucine | L-alanyl-L-leucine + H2O <=> L-alanine + L-leucine | cytosol | 3.4.11.23 | HMPREF9369_RS05005 or HMPREF9369_RS03225 or HMPREF9369_RS05120 | -
ALATHR1c: Hydrolysis of L-alanyl-L-threonine | L-alanyl-L-threonine + H2O <=> L-alanine + L-threonine | cytosol | 3.4.11.23 | HMPREF9369_RS05005 or HMPREF9369_RS03225 or HMPREF9369_RS05120 | -
METALA1c: Hydrolysis of L-methionyl-L-alanine | H2O + L-methionyl-L-alanine <=> L-alanine + L-methionine | cytosol | 3.4.11.23 | HMPREF9369_RS05005 or HMPREF9369_RS03225 or HMPREF9369_RS05120 | -
GLYMET1c: Hydrolysis of Glycyl-L-methionine | Glycyl-L-methionine + H2O <=> Glycine + L-methionine | cytosol | 3.4.11.23 | HMPREF9369_RS05005 or HMPREF9369_RS03225 or HMPREF9369_RS05120 | -
GLYASN1c: Hydrolysis of Glycyl-L-asparagine | Glycyl-L-asparagine + H2O <=> L-asparagine + Glycine | cytosol | 3.4.11.23 | HMPREF9369_RS05005 or HMPREF9369_RS03225 or HMPREF9369_RS05120 | -
GLYASP1c: Hydrolysis of Glycyl-L-aspartate | Glycyl-L-aspartate + H2O <=> L-aspartate + Glycine | cytosol | 3.4.11.23 | HMPREF9369_RS05005 or HMPREF9369_RS03225 or HMPREF9369_RS05120 | -
GLYGLN1c: Hydrolysis of Glycyl-L-glutamine | Glycyl-L-glutamine + H2O <=> L-glutamine + Glycine | cytosol | 3.4.11.23 | HMPREF9369_RS05005 or HMPREF9369_RS03225 or HMPREF9369_RS05120 | -
GLYGLU1c: Hydrolysis of Glycyl-L-glutamate | Glycyl-L-glutamate + H2O <=> L-glutamate + Glycine | cytosol | 3.4.11.23 | HMPREF9369_RS05005 or HMPREF9369_RS03225 or HMPREF9369_RS05120 | -
GLYLEUHYDROc: Hydrolysis of Glycylleucine | Glycylleucine + H2O <=> Glycine + L-leucine | cytosol | 3.4.11.2 | HMPREF9369_RS05005 or HMPREF9369_RS03225 or HMPREF9369_RS05120 | -
GLYPHEHYc: Hydrolysis of Glycylphenylalanine | Glycylphenylalanine + H2O <=> Glycine + L-phenylalanine | cytosol | 3.4.11.2 | HMPREF9369_RS05005 or HMPREF9369_RS03225 or HMPREF9369_RS05120 | -
GLYPROPRO1c: Hydrolysis of Prolylglycine | Glycylproline + H2O <=> Glycine + L-proline | cytosol | 3.4.13.18 | HMPREF9369_RS05005 or HMPREF9369_RS03225 or HMPREF9369_RS05120 | -
GLYTYR1c: Hydrolysis of Glycyl-L-tyrosine | Glycyl-L-tyrosine + H2O <=> Glycine + L-tyrosine | cytosol | 3.4.11.23 | HMPREF9369_RS05005 or HMPREF9369_RS03225 or HMPREF9369_RS05120 | -
AMPTASEGC: Gly-Cys aminopeptidase | Gly-Cys + H2O => L-cysteine + Glycine | cytosol | - | HMPREF9369_RS05005 or HMPREF9369_RS03225 or HMPREF9369_RS05120 | -

Genes: HMPREF9369_RS05005, HMPREF9369_RS03225, HMPREF9369_RS05120